Fatty acid biosynthesis in Blattabacterium sp. (Cryptocercus punctulatus) str. Cpu
Subsystem of KBase model GCF_000236405.1, a genome-scale metabolic model of Blattabacterium sp. (Cryptocercus punctulatus) str. Cpu. It holds 28 reactions and 8 genes.
The model file names no subsystems; reactions are grouped by the subsystem or pathway that their identifiers have in BiGG, VMH, KEGG or MetaCyc, so a group may be only a fragment of its pathway.

- ATP + H2CO3 + Holo-[carboxylase] ⇌ ADP + Phosphate + H+ + Carboxybiotin-carboxyl-carrier protein in the cytosol. biotin-carboxyl-carrier-protein:carbon-dioxide ligase (ADP-forming) (EC 6.3.4.14), encoded by BLBCPU_RS02405 and BLBCPU_RS02410 and BLBCPU_RS01045.
- NADH + 2 H+ + (2E)-Dodecenoyl-[acp] → NAD + Dodecanoyl-ACP in the cytosol. Dodecanoyl-[acyl-carrier protein]:malonyl-CoA C-acyltransferase(decarboxylating, oxoacyl- and enoyl-reducing) (EC 1.3.1.9, 2.3.1.86), encoded by BLBCPU_RS01620.
- Dodecanoyl-ACP + Malonyl-acyl-carrierprotein- → CO2 + 3-oxotetradecanoyl-acp + ACP in the cytosol. dodecanoyl-[acyl-carrier-protein]:malonyl-[acyl-carrier-protein] C-acyltransferase (decarboxylating) (EC 2.3.1.179, 2.3.1.180, 2.3.1.41), encoded by BLBCPU_RS00520 and BLBCPU_RS00360.
- NADP + HMA ⇌ NADPH + 3-oxotetradecanoyl-acp in the cytosol. (3R)-3-Hydroxytetradecanoyl-[acyl-carrier-protein]:NADP+ oxidoreductase (EC 1.1.1.100, 2.3.1.85, 2.3.1.86), encoded by BLBCPU_RS00285.
- CoA + H+ + hexadecanoyl-acp ⇌ Palmitoyl-CoA + ACP in the cytosol. [Acyl-carrier-protein] acetyltransferase, encoded by BLBCPU_RS02505.
- H+ + Malonyl-CoA + ACP ⇌ CoA + Malonyl-acyl-carrierprotein- in the cytosol. Malonyl-CoA:[acyl-carrier-protein] S-malonyltransferase (EC 2.3.1.39, 2.3.1.85, 2.3.1.86), encoded by BLBCPU_RS02505.
- Butyryl-ACP + Malonyl-acyl-carrierprotein- → CO2 + 3-Oxohexanoyl-[acp] + ACP in the cytosol. butyryl-[acyl-carrier protein]:malonyl-[acyl-carrier-protein] C-acyltransferase (decarboxylating) (EC 2.3.1.179, 2.3.1.180, 2.3.1.41), encoded by BLBCPU_RS00520 and BLBCPU_RS00360.
- NADP + D-3-Hydroxyhexanoyl-[acp] ⇌ NADPH + 3-Oxohexanoyl-[acp] in the cytosol. (3R)-3-Hydroxyhexanoyl-[acyl-carrier-protein]:NADP+ oxidoreductase (EC 1.1.1.100, 2.3.1.85, 2.3.1.86), encoded by BLBCPU_RS00285.
- Acetyl-CoA + ACP ⇌ CoA + Acetyl-ACP in the cytosol. acetyl-CoA:[acyl-carrier-protein] S-acetyltransferase (EC 2.3.1.179, 2.3.1.180, 2.3.1.38), encoded by BLBCPU_RS00520 and BLBCPU_RS00360.
- Malonyl-acyl-carrierprotein- + Acetyl-ACP → CO2 + Acetoacetyl-ACP + ACP in the cytosol. Acyl-[acyl-carrier-protein]:malonyl-[acyl-carrier-protein] C-acyltransferase (decarboxylating) (EC 2.3.1.179, 2.3.1.180, 2.3.1.41), encoded by BLBCPU_RS00520 and BLBCPU_RS00360.
- NADP + (R)-3-Hydroxybutanoyl-[acyl-carrier protein] ⇌ NADPH + Acetoacetyl-ACP in the cytosol. (3R)-3-Hydroxybutanoyl-[acyl-carrier protein]:NADP+ oxidoreductase (EC 1.1.1.100, 2.3.1.85, 2.3.1.86), encoded by BLBCPU_RS00285.
- H2O + 2 NADP + CO2 + Myristoyl-ACP + ACP → 2 NADPH + 2 H+ + Dodecanoyl-ACP + Malonyl-acyl-carrierprotein- in the cytosol. fatty-acyl-ACP synthase (n-C14:0ACP), mitochondrial, no gene assigned.
- H+ + Hexanoyl-ACP + Malonyl-acyl-carrierprotein- → CO2 + 3-oxooctanoyl-acp + ACP in the cytosol. hexanoyl-[acyl-carrier protein]:malonyl-[acyl-carrier-protein] C-acyltransferase (decarboxylating) (EC 2.3.1.179, 2.3.1.180, 2.3.1.41), encoded by BLBCPU_RS00520 and BLBCPU_RS00360.
- NADP + (R)-3-Hydroxyoctanoyl-[acyl-carrier protein] ⇌ NADPH + H+ + 3-oxooctanoyl-acp in the cytosol. (3R)-3-Hydroxyoctanoyl-[acyl-carrier-protein]:NADP+ oxidoreductase (EC 1.1.1.100, 2.3.1.85, 2.3.1.86), encoded by BLBCPU_RS00285.
- Decanoyl-ACP + Malonyl-acyl-carrierprotein- → CO2 + 3-oxododecanoyl-acp + ACP in the cytosol. Decanoyl-[acyl-carrier protein]:malonyl-[acyl-carrier-protein] C-acyltransferase (decarboxylating) (EC 2.3.1.179, 2.3.1.180, 2.3.1.41), encoded by BLBCPU_RS00520 and BLBCPU_RS00360.
- NADP + D-3-Hydroxydodecanoyl-[acp] ⇌ NADPH + 3-oxododecanoyl-acp in the cytosol. (3R)-3-Hydroxydodecanoyl-[acyl-carrier-protein]:NADP+ oxidoreductase (EC 1.1.1.100, 2.3.1.85, 2.3.1.86), encoded by BLBCPU_RS00285.
- Myristoyl-ACP + Malonyl-acyl-carrierprotein- → CO2 + 3-oxohexadecanoyl-acp + ACP in the cytosol. Tetradecanoyl-[acyl-carrier protein]:malonyl-[acyl-carrier-protein] C-acyltransferase (decarboxylating) (EC 2.3.1.179, 2.3.1.180, 2.3.1.41), encoded by BLBCPU_RS00520 and BLBCPU_RS00360.
- NADP + R-3-hydroxypalmitoyl-acyl-carrierprotein- ⇌ NADPH + 3-oxohexadecanoyl-acp in the cytosol. (3R)-3-Hydroxypalmitoyl-[acyl-carrier-protein]:NADP+ oxidoreductase (EC 1.1.1.100, 2.3.1.85, 2.3.1.86), encoded by BLBCPU_RS00285.
- Octanoyl-ACP + Malonyl-acyl-carrierprotein- → CO2 + 3-oxodecanoyl-acp + ACP in the cytosol. Octanoyl-[acyl-carrier protein]:malonyl-[acyl-carrier-protein] C-acyltransferase (decarboxylating) (EC 2.3.1.179, 2.3.1.180, 2.3.1.41), encoded by BLBCPU_RS00520 and BLBCPU_RS00360.
- NADP + (R)-3-Hydroxydecanoyl-[acyl-carrier protein] ⇌ NADPH + H+ + 3-oxodecanoyl-acp in the cytosol. (3R)-3-Hydroxydecanoyl-[acyl-carrier-protein]:NADP+ oxidoreductase (EC 1.1.1.100, 2.3.1.85, 2.3.1.86), encoded by BLBCPU_RS00285.
- NADH + 2 H+ + (2E)-Decenoyl-[acp] → NAD + Decanoyl-ACP in the cytosol. Decanoyl-[acyl-carrier protein]:malonyl-CoA C-acyltransferase(decarboxylating, oxoacyl- and enoyl-reducing) (EC 1.3.1.9, 2.3.1.86), encoded by BLBCPU_RS01620.
- NADH + 2 H+ + But-2-enoyl-[acyl-carrier protein] → NAD + Butyryl-ACP in the cytosol. Butyryl-[acyl-carrier protein]:malonyl-CoA C-acyltransferase(decarboxylating, oxoacyl- and enoyl-reducing) (EC 1.3.1.9, 2.3.1.86), encoded by BLBCPU_RS01620.
- NADH + H+ + (2E)-Octadecenoyl-[acp] ⇌ NAD + Stearoyl-[acyl-carrier protein] in the cytosol. rxn07579 (EC 1.3.1.-, 1.3.1.9), encoded by BLBCPU_RS01620.
- NADH + H+ + (2E)-Octenoyl-[acp] → NAD + Octanoyl-ACP in the cytosol. Octanoyl-[acyl-carrier protein]:malonyl-CoA C-acyltransferase(decarboxylating, oxoacyl- and enoyl-reducing) (EC 1.3.1.9, 2.3.1.86), encoded by BLBCPU_RS01620.
- NADH + H+ + (2E)-Hexadecenoyl-[acp] → NAD + hexadecanoyl-acp in the cytosol. Hexadecanoyl-[acyl-carrier protein]:malonyl-CoA C-acyltransferase(decarboxylating, oxoacyl- and enoyl-reducing) (EC 1.3.1.9, 2.3.1.86), encoded by BLBCPU_RS01620.
- NADH + 2 H+ + (2E)-Tetradecenoyl-[acp] → NAD + Myristoyl-ACP in the cytosol. Tetradecanoyl-[acyl-carrier protein]:malonyl-CoA C-acyltransferase(decarboxylating, oxoacyl- and enoyl-reducing) (EC 1.3.1.9, 2.3.1.86), encoded by BLBCPU_RS01620.
- NADH + H+ + (2E)-Hexenoyl-[acp] → NAD + Hexanoyl-ACP in the cytosol. Hexanoyl-[acyl-carrier protein]:malonyl-CoA C-acyltransferase(decarboxylating, oxoacyl- and enoyl-reducing) (EC 1.3.1.9, 2.3.1.86), encoded by BLBCPU_RS01620.
- 2 H2O + NADP + Tetradecenoyl-CoA → NADPH + O2 + 2 H+ + Myristoyl-CoA in the cytosol. Myristicoyl-CoA desaturase (n-C14:0CoA -> n-C14:1CoA), no gene assigned.

Genes: BLBCPU_RS00520, BLBCPU_RS00360, BLBCPU_RS02405, BLBCPU_RS02410, BLBCPU_RS01045, BLBCPU_RS01620, BLBCPU_RS02505, BLBCPU_RS00285